AGORA2 Escherichia coli 2846750: Phenylalanine metabolism
Organism: Escherichia coli 2846750
33 reactions and 39 genes.

1. 3-hydroxycinnamate hydroxylase, EC 1.14.13.-
   3-hydroxycinnamic acid + H+ + NADH + O2 → 2,3-dihydroxicinnamic acid + H2O + NAD+  (cytosol)
   Genes: EC2846750_RS01800

2. 2,3-dihydroxycinnamate 1,2-dioxygenase, EC 1.13.11.16
   2,3-dihydroxicinnamic acid + O2 → H+ + 2-hydroxy-6-ketononatrienedioate  (cytosol)
   Genes: EC2846750_RS01805

3. 2-hydroxy-6-ketononotrienedioate hydrolase, EC 3.7.1.14
   H2O + 2-hydroxy-6-ketononatrienedioate → Fumarate + H+ + 2-Oxopent-4-enoate  (cytosol)
   Genes: EC2846750_RS01810

4. 2-oxopent-4-enoate hydratase, EC 4.2.1.80
   H2O + 2-Oxopent-4-enoate → 4-Hydroxy-2-oxopentanoate  (cytosol)
   Genes: EC2846750_RS01815 or WP_000160710.1

5. 4-hydroxy-2-oxopentanoate aldolase, EC 4.1.3.39
   4-Hydroxy-2-oxopentanoate → Acetaldehyde + Pyruvate  (cytosol)
   Genes: (EC2846750_RS01825 or WP_024171753.1 or WP_001430006.1 or EC2846750_RS26230) or (EC2846750_RS01825 or WP_024171753.1 or WP_001430006.1 or EC2846750_RS26230)

6. 3-(3-hydroxy-phenyl)propionate hydroxylase, EC 1.14.13.-
   3-(3-hydroxy-phenyl)propionate + H+ + NADH + O2 → 3-(2,3-Dihydroxyphenyl)propanoate + H2O + NAD+  (cytosol)
   Genes: EC2846750_RS01800

7. 2,3-dihydroxypheylpropionate 1,2-dioxygenase, EC 1.13.11.16
   3-(2,3-Dihydroxyphenyl)propanoate + O2 → H+ + 2-Hydroxy-6-oxonona-2,4-diene-1,9-dioate  (cytosol)
   Genes: EC2846750_RS01805

8. 2-hydroxy-6-ketonona-2,4-dienedioic acid hydrolase, EC 3.7.1.-
   H2O + 2-Hydroxy-6-oxonona-2,4-diene-1,9-dioate → H+ + 2-Oxopent-4-enoate + Succinate  (cytosol)
   Genes: EC2846750_RS01810

9. Cinnamate dioxygenase, EC 1.14.12.19, 1.14.12.-
   trans-Cinnamate + H+ + NADH + O2 → cis-3-(3-carboxyethenyl)-3,5-cyclohexadiene-1,2-diol + NAD+  (cytosol)
   Genes: EC2846750_RS13605 or EC2846750_RS13610

10. 2,3-dihydroxycinnamate dehydrogenase, EC 1.3.1.87
   cis-3-(3-carboxyethenyl)-3,5-cyclohexadiene-1,2-diol + NAD+ → 2,3-dihydroxicinnamic acid + H+ + NADH  (cytosol)
   Genes: EC2846750_RS13620

11. 3-deoxy-D-arabino-heptulosonate 7-phosphate synthetase, EC 4.1.2.15
   D-Erythrose 4-phosphate + H2O + Phosphoenolpyruvate → 2-Dehydro-3-deoxy-D-arabino-heptonate 7-phosphate + phosphate  (cytosol)
   Genes: unknown gene and (EC2846750_RS13945 or EC2846750_RS08790 or EC2846750_RS12840) and unknown gene

12. 3-dehydroquinate synthase, EC 4.2.3.4
   2-Dehydro-3-deoxy-D-arabino-heptonate 7-phosphate → 3-Dehydroquinate + phosphate  (cytosol)
   Genes: EC2846750_RS18390 or WP_000439850.1

13. 3-dehydroquinate dehydratase, irreversible, EC 4.2.1.10
   3-Dehydroquinate → 3-Dehydroshikimate + H2O  (cytosol)
   Genes: EC2846750_RS08725

14. shikimate dehydrogenase, EC 1.1.1.25
   3-Dehydroshikimate + H+ + NADPH ⇌ NADP+ + Shikimate  (cytosol)
   Genes: EC2846750_RS20615 or EC2846750_RS08720 or WP_000451243.1 or WP_000383469.1

15. shikimate:NAD+ 3-oxidoreductase
   NAD+ + Shikimate ⇌ 3-Dehydroshikimate + H+ + NADH  (cytosol)
   Genes: WP_000383469.1

16. shikimate kinase, EC 2.7.1.71
   ATP + Shikimate → ADP + H+ + Shikimate 5-phosphate  (cytosol)
   Genes: 1116126.3.3635_1.peg or 1116126.3.392_3.peg

17. 3-phosphoshikimate 1-carboxyvinyltransferase, EC 2.5.1.19
   Phosphoenolpyruvate + Shikimate 5-phosphate ⇌ 5-O-(1-Carboxyvinyl)-3-phosphoshikimate + phosphate  (cytosol)
   Genes: 1116126.3.897.peg

18. chorismate synthase, EC 4.2.3.5
   5-O-(1-Carboxyvinyl)-3-phosphoshikimate → chorismate + phosphate  (cytosol)
   Genes: 1116126.3.2443.peg

19. chorismate mutase, EC 5.4.99.5
   chorismate → Prephenate  (cytosol)
   Genes: 1116126.3.2730_10_13.peg or 1116126.3.2731_10_23.peg

20. L-arogenate aminotransferase
   L-Arogenate + 2-Oxoglutarate ⇌ L-glutamate + Prephenate  (cytosol)
   Genes: EC2846750_RS16815 or WP_001301395.1

21. Phenylalanine Transaminase, EC 2.6.1.1, 2.6.1.42, 2.6.1.5, 2.6.1.57, 2.6.1.58, 2.6.1.9
   2-Oxoglutarate + L-phenylalanine ⇌ L-glutamate + keto-phenylpyruvate  (cytosol)
   Genes: 1116126.3.2037_20.peg or 1116126.3.4450_16.peg or 1116126.3.4825_21.peg or 1116126.3.917_21.peg

22. Phenylpyruvate:Oxygen Oxidoreductase (Hydroxylating, Decarboxylating), EC 1.13.11.27
   O2 + keto-phenylpyruvate → 2-Hydroxyphenylacetate + CO2  (cytosol)
   Genes: EC2846750_RS23295 or EC2846750_RS23295

23. L-arogenate:2-oxoglutarate aminotransferase, EC 2.6.1.57
   L-Arogenate + Oxaloacetate ⇌ L-aspartate + Prephenate  (cytosol)
   Genes: 1116126.3.2037_20.peg or 1116126.3.4450_16.peg or 1116126.3.4825_21.peg or 1116126.3.917_21.peg

24. prephenate dehydratase, EC 4.2.1.51
   H+ + Prephenate → CO2 + H2O + keto-phenylpyruvate  (cytosol)
   Genes: 1116126.3.2730_10_13.peg

25. L-quinate:NADP+ 3-oxidoreductase
   NADP+ + Quinate ⇌ 3-Dehydroquinate + H+ + NADPH  (cytosol)
   Genes: WP_000383469.1

26. Quinate:NAD+ 5-oxidoreductase
   NAD+ + Quinate ⇌ 3-Dehydroquinate + H+ + NADH  (cytosol)
   Genes: WP_000383469.1

27. Melilotate 3-monooxygenase, EC 1.14.13.4
   H+ + Melilotate + NADH + O2 → 3-(2,3-Dihydroxyphenyl)propanoate + H2O + NAD+  (cytosol)
   Genes: EC2846750_RS01800

28. Phenylacetate Coenzyme A Ligase, EC 6.2.1.30
   ATP + CoA + phenylacetate → AMP + phenylacetyl-CoA(4-) + Diphosphate  (cytosol)

29. predicted multicomponent oxygenase/reductase subunit for phenylacetic acid degradation, EC 1.14.13.149
   H2O + O2 + phenylacetyl-CoA(4-) → cis-dihydrodiol derivative of phenylacetyl-CoA  (cytosol)

30. Beta-ketoadipyl-CoA thiolase, EC 2.3.1.16
   CoA + cis-dihydrodiol derivative of phenylacetyl-CoA + H2O → Acetyl-CoA + 3-hydroxyadipyl-CoA  (cytosol)

31. L-Phenylalanine Carboxy-Lyase, EC 4.1.1.28, 4.1.1.53
   H+ + L-phenylalanine → CO2 + 2-phenylethanamine  (cytosol)
   Genes: WP_001005586.1 or EC2846750_RS21945

32. Phenylpropanoate Dioxygenase, EC 1.14.12.19
   H+ + NADH + O2 + Phenylpropanoate → cis-3-(3-carboxyethyl)-3,5-cyclohexadiene-1,2-diol + NAD+  (cytosol)
   Genes: EC2846750_RS13605 or EC2846750_RS13610 or (EC2846750_RS13615 and EC2846750_RS13625)

33. 2,3-dihydroxyphenylpropionate dehydrogenase, EC 1.3.1.87
   cis-3-(3-carboxyethyl)-3,5-cyclohexadiene-1,2-diol + NAD+ → 3-(2,3-Dihydroxyphenyl)propanoate + H+ + NADH  (cytosol)
   Genes: EC2846750_RS13620

Genes: EC2846750_RS01800, 1116126.3.2730_10_13.peg, 1116126.3.2731_10_23.peg, 1116126.3.2443.peg, EC2846750_RS13605, EC2846750_RS13610, EC2846750_RS13945, EC2846750_RS08790, EC2846750_RS12840, EC2846750_RS13620, EC2846750_RS01805, EC2846750_RS18390, WP_000439850.1, EC2846750_RS08725, EC2846750_RS01810, EC2846750_RS01825, WP_024171753.1, WP_001430006.1, EC2846750_RS26230, EC2846750_RS16815, WP_001301395.1, 1116126.3.2037_20.peg, 1116126.3.4450_16.peg, 1116126.3.4825_21.peg, 1116126.3.917_21.peg, EC2846750_RS01815, WP_000160710.1, WP_001005586.1, EC2846750_RS21945, EC2846750_RS23295, EC2846750_RS13615, EC2846750_RS13625, 1116126.3.897.peg, WP_000383469.1, EC2846750_RS20615, EC2846750_RS08720, WP_000451243.1, 1116126.3.3635_1.peg, 1116126.3.392_3.peg